sulfolactate degradation III in an organism or community that the file does not name
Subsystem of Borkfalkia_sp904373255_corn_gapFilled_adapted (ParkinsonLab/Chicken_microbiome), a genome-scale metabolic model of an organism or community that the file does not name. It holds 7 reactions and 1 gene.

1. L-Aspartate:2-oxoglutarate aminotransferase, EC 2.6.1.1
   2-Oxoglutarate + L-Aspartate <-> Oxaloacetate + L-Glutamate  (cytosol)
   Genes: k141_154_991_8

2. L-Phenylalanine:2-oxoglutarate aminotransferase, EC 2.6.1.1, 2.6.1.57, 2.6.1.27
   2-Oxoglutarate + L-Phenylalanine <-> L-Glutamate + Phenylpyruvate  (cytosol)
   Genes: k141_154_991_8

3. L-Tyrosine:2-oxoglutarate aminotransferase, EC 2.6.1.1
   2-Oxoglutarate + L-Tyrosine <-> L-Glutamate + p-hydroxyphenylpyruvate  (cytosol)
   Genes: k141_154_991_8

4. L-Cysteine:2-oxoglutarate aminotransferase, EC 2.6.1.1
   2-Oxoglutarate + L-Cysteine <-> L-Glutamate + Mercaptopyruvate  (cytosol)
   Genes: k141_154_991_8

5. L-Cysteate:2-oxoglutarate aminotransferase, EC 2.6.1.1
   2-Oxoglutarate + L-Cysteate <-> L-Glutamate + 3-Sulfopyruvate  (cytosol)
   Genes: k141_154_991_8

6. 3-Sulfino-L-alanine:2-oxoglutarate aminotransferase, EC 2.6.1.1
   2-Oxoglutarate + 3-Sulfinoalanine <-> L-Glutamate + 3-Sulfinopyruvate  (cytosol)
   Genes: k141_154_991_8

7. L-erythro-4-Hydroxyglutamate:2-oxoglutarate aminotransferase, EC 2.6.1.1
   2-Oxoglutarate + (2S,4R)-2-amino-4-hydroxypentanedioate <-> L-Glutamate + (2R)-2-hydroxy-4-oxopentanedioate  (cytosol)
   Genes: k141_154_991_8